Biotin metabolism in Salmonella enterica subsp enterica serovar Enteritidis str CDC 2010K 0899
Subsystem of AGORA2 Salmonella enterica subsp enterica serovar Enteritidis str CDC 2010K 0899, a genome-scale metabolic model of Salmonella enterica subsp enterica serovar Enteritidis str CDC 2010K 0899, version 2.01. It holds 17 reactions and 9 genes.

reaction | equation | compartment | EC | gene rule | PMID
AOXSr: 8-amino-7-oxononanoate synthase | L-alanine + H+ + Pimeloyl-CoA <=> 8-Amino-7-oxononanoate + CO2 + CoA | cytosol | 2.3.1.47 | - | -
AMAOTr: adenosylmethionine-8-amino-7-oxononanoate transaminase | 8-Amino-7-oxononanoate + S-Adenosyl-L-methionine <=> S-Adenosyl-4-methylthio-2-oxobutanoate + 7,8-Diaminononanoate | cytosol | 2.6.1.62 | 885385.3.4739.peg | -
DBTS: dethiobiotin synthase | ATP + CO2 + 7,8-Diaminononanoate => ADP + Dethiobiotin + 3 H+ + phosphate | cytosol | 6.3.3.3 | 885385.3.2590.peg or 885385.3.4734.peg | -
BTS4: Biotin synthase | S-Adenosyl-L-methionine + Dethiobiotin + Sulfur => Biotin + 5-Deoxyadenosine + H+ + L-methionine | cytosol | 2.8.1.6 | 885385.3.4738.peg | -
BSORx: Biotin sulfoxide reductase | d-biotin d-sulfoxide + H+ + NADH => Biotin + H2O + NAD+ | cytosol | 1.-.-.- | SEEE0899_RS39345 | -
BSORy: Biotin sulfoxide reductase | d-biotin d-sulfoxide + H+ + NADPH => Biotin + H2O + NADP+ | cytosol | 1.-.-.- | SEEE0899_RS39345 | -
BTNCLi: biotin-carboxyl-carrier-protein:carbon-dioxide ligase (ADP-forming) | Holocarboxylase (biotin covalent bound to Lys residue of apoC) + ATP + Bicarbonate => ADP + Carboxybiotin-carboxyl-carrier protein + H+ + phosphate | cytosol | - | SEEE0899_RS24190 and SEEE0899_RS24195 and unknown gene and SEEE0899_RS24330 | -
MALCOAMT: Malonyl-CoA methyltransferase BioC | S-Adenosyl-L-methionine + Malonyl-CoA => S-Adenosyl-L-homocysteine + Malonyl-CoA methyl ester | cytosol | 2.1.1.197 | - | -
MALCOACD: Malonyl-CoA condensation catalyzed by FabH | H+ + Malonyl-[acyl-carrier protein] + Malonyl-CoA methyl ester => 3-ketoglutaryl-ACP methyl ester + CO2 + CoA | cytosol | - | - | -
3OAACPR1: 3-ketoacyl-ACP-reductase (FabG) | 3-ketoglutaryl-ACP methyl ester + H+ + NADPH => 3-hydroxyglutaryl-ACP methyl ester + NADP+ | cytosol | - | - | -
3HACPR1: 3-hydroxyacyl-ACP-dehydratase (FabZ) | 3-hydroxyglutaryl-ACP methyl ester => Enoylglutaryl-ACP methyl ester + H2O | cytosol | - | - | -
EACPR1: Enoyl-ACP-reductase (FabI) | Enoylglutaryl-ACP methyl ester + H+ + NADPH => Glutaryl-ACP methyl ester + NADP+ | cytosol | - | - | -
GACPCD: Glutaryl-ACP condensation catalyzed by FabB or FabF | Glutaryl-ACP methyl ester + H+ + Malonyl-[acyl-carrier protein] => 3-ketopimeloyl-ACP methyl ester + acyl carrier protein + CO2 | cytosol | - | - | -
3OAACPR2: 3-ketoacyl-ACP-reductase (FabG) | 3-ketopimeloyl-ACP methyl ester + H+ + NADPH => 3-hydroxypimeloyl-ACP methyl ester + NADP+ | cytosol | - | - | -
3HACPR2: 3-hydroxyacyl-ACP-dehydratase (FabZ) | 3-hydroxypimeloyl-ACP methyl ester => Enoylpimeloyl-ACP methyl ester + H2O | cytosol | - | - | -
EACPR2: Enoyl-ACP-reductase (FabI) | Enoylpimeloyl-ACP methyl ester + H+ + NADPH => NADP+ + Pimeloyl-ACP methyl ester | cytosol | - | - | -
PMACPME: Cleavage of ester from pimeloyl-ACP methyl ester (BioH) | H2O + Pimeloyl-ACP methyl ester => H+ + methanol + Pimeloyl-ACP | cytosol | 3.1.1.85 | 885385.3.3117_4.peg | -